ArabidopsisCoreModel (emilpaulitz/PCM): GMP synthesis
Organism: an organism or community that the file does not name
3 reactions and 4 genes.

1. AMP deaminase, EC 3.5.4.6
   H+ + H2O + Adenosine 5-phosphate => Ammonia + Inosine 5'phosphate  (cytosol)
   Genes: AMPD

2. IMP dehydrogenase, EC 1.1.1.205
   H2O + NAD+ + Inosine 5'phosphate => NADH + Xanthosine 5-phosphate  (cytosol)
   Genes: IMPDH or At1g16350

3. GMP synthase, EC 6.3.5.2
   ATP + H2O + L-Glutamine + Xanthosine 5-phosphate => H+ + Diphosphate + Adenosine 5-phosphate + L-Glutamate + Guanosine 5-phosphate  (cytosol)
   Genes: At1g63660

Genes: AMPD, IMPDH, At1g16350, At1g63660